# Mismatch repair - Bordetella pertussis 18323
KEGG pathway bper03430
Organism: Bordetella pertussis 18323 (Prokaryotes > Bacteria > Betaproteobacteria > Bordetella)
Genes are placed on KEGG's reference pathway by orthology. The organism may not use every step.
Class: Genetic Information Processing > Replication and repair

[Genes]
* mutS (BN118_2760): mismatch repair protein [K03555]
* mutL (BN118_0578): DNA mismatch repair protein [K03572]
* BN118_0989: probable ATP-dependent DNA helicase [K03657; EC 5.6.2.4]
* uvrD (BN118_1621): DNA helicase II [K03657; EC 5.6.2.4]
* xseA (BN118_0665): exodeoxyribonuclease large subunit [K03601; EC 3.1.11.6]
* xseB (BN118_0628): exodeoxyribonuclease VII small subunit [K03602; EC 3.1.11.6]
* recJ (BN118_2292): single-stranded-DNA-specific exonuclease [K07462; EC 3.1.-.-]
* ssb (BN118_2962): single-strand binding protein [K03111]
* dnaE (BN118_2257): DNA polymerase III alpha subunit [K02337; EC 2.7.7.7]
* dnaN (BN118_0613): DNA polymerase iii, beta chain [K02338; EC 2.7.7.7]
* dnazX (BN118_1899): DNA polymerase III subunit Tau [K02343; EC 2.7.7.7]
* holA (BN118_2219): putative DNA polymerase III, delta subunit [K02340; EC 2.7.7.7]
* holB (BN118_1250): DNA polymerase III, delta' subunit [K02341; EC 2.7.7.7]
* BN118_1031: putative exonuclease [K02342; EC 2.7.7.7]
* dnaQ (BN118_3421): DNA polymerase III, epsilon chain [K02342; EC 2.7.7.7]
* BN118_2629: conserved hypothetical protein [K02339; EC 2.7.7.7]
* ligA (BN118_2699): DNA ligase [K01972; EC 6.5.1.2]
